Transport, ABC system in an organism or community that the file does not name
Subsystem of SRR9222448.asm1 (Gibbons-Lab/2021_microbiome_course_data), a genome-scale metabolic model of an organism or community that the file does not name. It holds 6 reactions and 15 genes.
The model file names no subsystems; reactions are grouped by the subsystem or pathway that their identifiers have in BiGG, VMH, KEGG or MetaCyc, so a group may be only a fragment of its pathway.

1. GABA transport via ABC system  periplasm (4ABUTabcpp)
   4-Aminobutanoate [periplasm] + ATP [cytosol] + H2O [cytosol] → 4-Aminobutanoate [cytosol] + ADP [cytosol] + H+ [cytosol] + Phosphate [cytosol]
   Genes: k141_183_20 and k141_72_26

2. D arginine transport via ABC system  periplasm (DARGabcpp)
   D-Arginine [periplasm] + ATP [cytosol] + H2O [cytosol] → ADP [cytosol] + D-Arginine [cytosol] + H+ [cytosol] + Phosphate [cytosol]

3. D lysine transport via ABC system  periplasm (DLYSabcpp)
   ATP [cytosol] + H2O [cytosol] + D-Lysine [periplasm] → ADP [cytosol] + H+ [cytosol] + D-Lysine [cytosol] + Phosphate [cytosol]
   Genes: (k141_191_18 and k141_51_4) or (k141_191_18 and k141_227_5 and k141_72_1) or (k141_191_24 and k141_72_1 and k141_94_114 and k141_94_116)

4. Oxo arginine transport via ABC system  periplasm (OARGabcpp)
   2-Oxoarginine [periplasm] + ATP [cytosol] + H2O [cytosol] → 2-Oxoarginine [cytosol] + ADP [cytosol] + H+ [cytosol] + Phosphate [cytosol]

5. Phenylacetaldehyde transport via ABC system  periplasm (PACALtabcpp)
   ATP [cytosol] + H2O [cytosol] + Phenylacetaldehyde [periplasm] → ADP [cytosol] + H+ [cytosol] + Phenylacetaldehyde [cytosol] + Phosphate [cytosol]
   Genes: k141_184_6

6. Urea transport via ABC system (periplasm) (UREAabcpp)
   ATP [cytosol] + H2O [cytosol] + Urea [periplasm] → ADP [cytosol] + H+ [cytosol] + Phosphate [cytosol] + Urea [cytosol]
   Genes: (k141_105_11 and k141_72_32 and k141_72_34) or (k141_72_31 and k141_72_32 and k141_72_34 and k141_72_35)

Genes: k141_183_20, k141_72_26, k141_191_18, k141_51_4, k141_227_5, k141_72_1, k141_191_24, k141_94_114, k141_94_116, k141_184_6, k141_105_11, k141_72_32, k141_72_34, k141_72_31, k141_72_35